A KEGG organism pathway
Organism: Polynucleobacter sp. KF022 (Prokaryotes > Bacteria > Betaproteobacteria > Polynucleobacter)
Projected from a reference pathway through KEGG orthologs, so not all of it need apply to this organism.
Only part of this genome's gene assignments is listed here.

Reactions:
  L-Tyrosine <=> 3-(4-Hydroxyphenyl)pyruvate. L-Tyrosine + 2-Oxoglutarate <=> 3-(4-Hydroxyphenyl)pyruvate + L-Glutamate (R00734, EC 2.6.1.57, 2.6.1.9). Catalysed by histidinol-phosphate aminotransferase: hisC (PKF022_01040), hisC2 (PKF022_13720); aromatic-amino-acid transaminase: tyrB-2 (PKF022_04860).
  Succinate semialdehyde => Succinate. Succinate semialdehyde + NAD+ + H2O <=> Succinate + NADH + H+ (R00713, EC 1.2.1.16). Catalysed by succinate-semialdehyde dehydrogenase / glutarate-semialdehyde dehydrogenase: davD (PKF022_02710).
  Succinate semialdehyde => Succinate. Succinate semialdehyde + NADP+ + H2O <=> Succinate + NADPH + H+ (R00714, EC 1.2.1.16, 1.2.1.79). Catalysed by succinate-semialdehyde dehydrogenase / glutarate-semialdehyde dehydrogenase: davD.

This pathway is Tyrosine metabolism - Polynucleobacter sp. KF022.
KEGG pathway polk00350
Class: Metabolism > Amino acid metabolism
